The Consensus Genome-Scale Metabolic Model of Yeast (hongzhonglu/digital_cell_course): Dipeptidases
Organism: Saccharomyces cerevisiae S288C
10 reactions and 2 genes.

reaction | equation | compartment | EC | gene rule | PMID
r_4156: Methionine aminopeptidase 2 (MAP 2) (MetAP 2) (EC 3.4.11.18) (Peptidase M) | H2O + Met-Ala <=> L-methionine + L-alanine | vacuole | 3.4.11.18 | MAP2 [YBL091C] or MAP1 [YLR244C] | -
r_4362: dipeptidase | H2O + Gly-Met => L-methionine + L-glycine | vacuole | 3.4.13.18 | - | -
r_4386: dipeptidase | H2O + Ala-Asp => L-aspartate + L-alanine | vacuole | 3.4.13.18 | - | -
r_4409: L-alanyl-gamma-L-glutamate peptidase | H2O + Ala-Glu => L-glutamate + L-alanine | vacuole | 3.4.13.18 | - | -
r_4414: cytosol nonspecific dipeptidase | H2O + Ala-Gln => L-glutamine + L-alanine | vacuole | 3.4.13.18 | - | -
r_4415: Cytosol non-specific dipeptidase | H2O + Ala-His => L-histidine + L-alanine | vacuole | 3.4.13.18 | - | -
r_4416: Cytosol non-specific dipeptidase | H2O + Ala-Thr => L-alanine + L-threonine | vacuole | 3.4.13.18 | - | -
r_4417: Cytosol non-specific dipeptidase | H2O + Gly-Asn => L-asparagine + L-glycine | vacuole | 3.4.13.18 | - | -
r_4418: Cytosol non-specific dipeptidase | H2O + Gly-Gln => L-glutamine + L-glycine | vacuole | 3.4.13.18 | - | -
r_4439: cytosol nonspecific dipeptidase | H2O + Gly-Glu => L-glutamate + L-glycine | vacuole | 3.4.13.18 | - | -

Genes: MAP2, MAP1